One subsystem of Path2Models BMID000000142307, a genome-scale metabolic model of Bacillus licheniformis (strain DSM 13 / ATCC 14580): 2 reactions and 1 gene.
The model assigns no subsystems; reactions are grouped by the KEGG pathway of their KEGG reaction, so a group may be only a fragment of its pathway. Arrows are two-way because the pipeline did not curate directions.

- squalene <-> hop-22(29)-ene in the intracellular. squalene mutase (cyclizing) (EC 5.4.99.17), encoded by BLi02253.
- H2O + squalene <-> hopan-22-ol in the intracellular. squalene mutase (cyclizing) (EC 4.2.1.129, 5.4.99.17), encoded by BLi02253.

Subsystem: Sesquiterpenoid and triterpenoid biosynthesis